# Cardiolipin Biosynthesis CL(15:0/i-17:0/18:2(9Z,11Z)/22:0) (SMP0223176)

Organism: Homo sapiens
Category: Metabolite Pathway / Metabolic

## Description
Cardiolipin (CL) is an important component of the inner mitochondrial membrane where it constitutes about 20% of the total lipid composition. It is essential for the optimal function of numerous enzymes that are involved in mitochondrial energy metabolism (Wikipedia). Cardiolipin biosynthesis occurs mainly in the mitochondria, but there also exists an alternative synthesis route for CDP-diacylglycerol that takes place in the endoplasmic reticulum. This second route may supplement this pathway. All membrane-localized enzymes are coloured dark green in the image. First, dihydroxyacetone phosphate (or glycerone phosphate) from glycolysis is used by the cytosolic enzyme glycerol-3-phosphate dehydrogenase [NAD(+)] to synthesize sn-glycerol 3-phosphate. Second, the mitochondrial outer membrane enzyme glycerol-3-phosphate acyltransferase esterifies an acyl-group to the sn-1 position of sn-glycerol 3-phosphate to form 1-acyl-sn-glycerol 3-phosphate (lysophosphatidic acid or LPA). Third, the enzyme 1-acyl-sn-glycerol-3-phosphate acyltransferase converts LPA into phosphatidic acid (PA or 1,2-diacyl-sn-glycerol 3-phosphate) by esterifying an acyl-group to the sn-2 position of the glycerol backbone. PA is then transferred to the inner mitochondrial membrane to continue cardiolipin synthesis. Fourth, magnesium-dependent phosphatidate cytidylyltransferase catalyzes the conversion of PA into CDP-diacylglycerol. Fifth, CDP-diacylglycerol--glycerol-3-phosphate 3-phosphatidyltransferase synthesizes phosphatidylglycerophosphate (PGP). Sixth, phosphatidylglycerophosphatase and protein-tyrosine phosphatase dephosphorylates PGP to form phosphatidylglycerol (PG). Last, cardiolipin synthase catalyzes the synthesis of cardiolipin by transferring a phosphatidyl group from a second CDP-diacylglycerol to PG. It requires a divalent metal cation cofactor.

## Proteins
Glycerol-3-phosphate dehydrogenase [NAD(+)], cytoplasmic (GPD1, P21695); 1-Acyl-sn-glycerol-3-phosphate acyltransferase epsilon (AGPAT5, Q9NUQ2); Phosphatidate cytidylyltransferase 2 (CDS2, O95674); CDP-diacylglycerol--glycerol-3-phosphate 3-phosphatidyltransferase, mitochondrial (PGS1, Q32NB8); Phosphatidylglycerophosphatase and protein-tyrosine phosphatase 1 (PTPMT1, Q8WUK0); Cardiolipin synthase (CRLS1, Q9UJA2); Glycerol-3-phosphate acyltransferase

## Genes in the diagram
GPAM

## Metabolites
CDP-DG(15:0/15:0); Coenzyme A; Cytidine monophosphate; Cytidine triphosphate; Dihydroxyacetone phosphate; Glycerol 3-phosphate; Hydrogen Ion; LysoPA(15:0/0:0); NAD; NADH; Oleoyl-CoA; PA(15:0/15:0); PG(16:0/16:0); PGP(15:0/15:0); Phosphate; Pyrophosphate; Tetradecanoyl-CoA ; Water

## Reactions among these elements
1. Dihydroxyacetone phosphate + NADH => Glycerol 3-phosphate + NAD; enzyme: Glycerol-3-phosphate dehydrogenase [NAD(+)], cytoplasmic (GPD1)
2. CDP-DG(15:0/15:0) + Glycerol 3-phosphate => PGP(15:0/15:0) + Cytidine monophosphate; enzyme: CDP-diacylglycerol--glycerol-3-phosphate 3-phosphatidyltransferase, mitochondrial

## References
PMID 16678169, PMID 21173190, PMID 22409430, PMID 16460752, PMID 24549054, PMID 7772607, PMID 14702039, PMID 17974005